1953131.0 (lanl/friendlyNets): Folate biosynthesis
Organism: Armatimonadetes bacterium UBA1398
10 reactions and 7 genes.
The model file names no subsystems; reactions are grouped by the subsystem or pathway that their identifiers have in BiGG, VMH, KEGG or MetaCyc, so a group may be only a fragment of its pathway.

- 6-hydroxymethyl dihydropterin + ATP -> AMP + H+ + 2-Amino-4-hydroxy-6-hydroxymethyl-7-8-dihydropteridinediphosphate in the cytosol. ATP:2-amino-4-hydroxy-6-hydroxymethyl-7,8-dihydropteridine 6'-pyrophosphotransferase (EC 2.7.6.3), encoded by MCX8053162.1.
- ABEE + 2-Amino-4-hydroxy-6-hydroxymethyl-7-8-dihydropteridinediphosphate -> PPi + H+ + Dihydropteroate in the cytosol. 2-amino-4-hydroxy-6-hydroxymethyl-7,8-dihydropteridine-diphosphate:4-aminobenzoate 2-amino-4-hydroxydihydropteridine-6-methenyltransferase (EC 2.5.1.15), encoded by MCX8052554.1 or MCX8053162.1.
- ABEE + 6-hydroxymethyl dihydropterin <-> H2O + Dihydropteroate in the cytosol. 2-amino-4-hydroxy-6-hydroxymethyl-7,8-dihydropteridine:4-aminobenzoate 2-amino-4-hydroxydihydropteridine-6-methenyltransferase (EC 2.5.1.15), encoded by MCX8052554.1 or MCX8053162.1.
- L-Glutamine + Chorismate <-> L-Glutamate + ADC in the cytosol. chorismate:L-glutamine aminotransferase (EC 2.6.1.85), encoded by MCX8053205.1 or MCX8053786.1.
- ADC -> Pyruvate + H+ + ABEE in the cytosol. 4-amino-4-deoxychorismate pyruvate-lyase (EC 4.1.3.38), encoded by MCX8053204.1.
- H2O + GTP -> Formamidopyrimidine nucleoside triphosphate in the cytosol. GTP 8,9-hydrolase (EC 3.5.4.16), encoded by MCX8053123.1.
- Formamidopyrimidine nucleoside triphosphate + H2O <-> Formate + 2,5-Diaminopyrimidine nucleoside triphosphate + H+ in the cytosol. formamidopyrimidine nucleoside triphosphate amidohydrolase (EC 3.5.4.16), encoded by MCX8053123.1.
- 2,5-Diaminopyrimidine nucleoside triphosphate <-> 2,5-Diamino-6-(5'-triphosphoryl-3',4'-trihydroxy-2'-oxopentyl)- amino-4-oxopyrimidine in the cytosol. 2,5-Diaminopyrimidine nucleoside triphosphate mutase (EC 3.5.4.16), encoded by MCX8053123.1.
- 2,5-Diamino-6-(5'-triphosphoryl-3',4'-trihydroxy-2'-oxopentyl)- amino-4-oxopyrimidine -> 7,8-Dihydroneopterin 3'-triphosphate + H2O in the cytosol. 2-Amino-4-hydroxy-6-(erythro-1,2,3-trihydroxypropyl) dihydropteridine triphosphate hydrolase (EC 3.5.4.16), encoded by MCX8053123.1.
- 3 H2O + 7,8-Dihydroneopterin 3'-triphosphate -> Dihydroneopterin + 3 Phosphate + 3 H+ in the cytosol. 2-Amino-4-hydroxy-6-(erythro-1,2,3-trihydroxypropyl) dihydropteridine triphosphate phosphohydrolase (alkaline optimum) (EC 3.1.3.1), encoded by MCX8053914.1.